Metabolic pathways - Andreesenella formicacetica (part 6 of 6)
KEGG pathway cfm01100
Organism: Andreesenella formicacetica (Prokaryotes > Bacteria > Clostridia > Andreesenella)
Derived from the reference map by orthology, which does not show that the pathway is active here.

Further reactions:
Tyramine <=> 4-Hydroxyphenylacetaldehyde. Tyramine + H2O + Oxygen <=> 4-Hydroxyphenylacetaldehyde + Ammonia + Hydrogen peroxide (R02382, EC 1.4.3.4). Catalysed by monoamine oxidase: BJL90_17285.
L-Ribulose 5-phosphate <=> L-Ribulose. ATP + L-Ribulose <=> ADP + L-Ribulose 5-phosphate (R02439, EC 2.7.1.16). Catalysed by ribulokinase: BJL90_07285.
S-(Hydroxymethyl)glutathione <=> S-Formylglutathione. S-(Hydroxymethyl)glutathione + NAD+ <=> S-Formylglutathione + NADH + H+ (R06983, EC 1.1.1.284). Catalysed by S-(hydroxymethyl)glutathione dehydrogenase / alcohol dehydrogenase: BJL90_19825.
Trimethylamine <=> Betaine. Acetyl phosphate + Trimethylamine + Thioredoxin disulfide + H2O <=> Betaine + Orthophosphate + Thioredoxin (R07228, EC 1.21.4.4). Catalysed by glycine/sarcosine/betaine reductase complex component A: BJL90_09785, BJL90_09790, BJL90_19760, BJL90_19765; glycine/sarcosine/betaine reductase complex component C subunit alpha: BJL90_09800, BJL90_19740; glycine/sarcosine/betaine reductase complex component C subunit beta: BJL90_09795, BJL90_19745; betaine reductase complex component B subunit alpha: BJL90_09805; betaine reductase complex component B subunit beta: BJL90_09810.
Molybdoenzyme molybdenum cofactor <=> Guanylyl molybdenum cofactor. Molybdoenzyme molybdenum cofactor + GTP <=> Guanylyl molybdenum cofactor + Diphosphate (R11581, EC 2.7.7.77). Catalysed by molybdenum cofactor guanylyltransferase: BJL90_09105.
Molybdoenzyme molybdenum cofactor <=> Cytidylyl molybdenum cofactor. Molybdoenzyme molybdenum cofactor + CTP <=> Cytidylyl molybdenum cofactor + Diphosphate (R11582, EC 2.7.7.76). Catalysed by molybdenum cofactor cytidylyltransferase: BJL90_11780.
Dopamine <=> 3,4-Dihydroxyphenylacetaldehyde. Dopamine + H2O + Oxygen <=> 3,4-Dihydroxyphenylacetaldehyde + Ammonia + Hydrogen peroxide (R04300, EC 1.4.3.4). Catalysed by monoamine oxidase: BJL90_17285.
3-Methoxytyramine <=> 3-Methoxy-4-hydroxyphenylacetaldehyde. 3-Methoxytyramine + H2O + Oxygen <=> 3-Methoxy-4-hydroxyphenylacetaldehyde + Hydrogen peroxide + Ammonia (R04890, EC 1.4.3.4). Catalysed by monoamine oxidase: BJL90_17285.
5-Oxoproline <=> L-Glutamate. ATP + 5-Oxoproline + 2 H2O <=> ADP + Orthophosphate + L-Glutamate (R00251, EC 3.5.2.9). Catalysed by 5-oxoprolinase (ATP-hydrolysing) subunit A: BJL90_11895.
Propanoate <=> Propanoyl-CoA. Acetyl-CoA + Propanoate <=> Acetate + Propanoyl-CoA (R00928, EC 2.8.3.1). Catalysed by propionate CoA-transferase: BJL90_20665.
Propanoate <=> Propanoyl phosphate. ATP + Propanoate <=> ADP + Propanoyl phosphate (R01353, EC 2.7.2.1). Catalysed by acetate kinase: BJL90_16750.
D-Tagatose 6-phosphate <=> D-Tagatose 1,6-bisphosphate. D-Tagatose 6-phosphate + ATP <=> D-Tagatose 1,6-bisphosphate + ADP (R03236, EC 2.7.1.11). Catalysed by 6-phosphofructokinase 1: BJL90_01560; ATP-dependent phosphofructokinase / diphosphate-dependent phosphofructokinase: BJL90_00840.
D-Tagatose 6-phosphate <=> D-Tagatose 1,6-bisphosphate. CTP + D-Tagatose 6-phosphate <=> CDP + D-Tagatose 1,6-bisphosphate (R03237, EC 2.7.1.11). Catalysed by 6-phosphofructokinase 1: BJL90_01560.
D-Tagatose 6-phosphate <=> D-Tagatose 1,6-bisphosphate. UTP + D-Tagatose 6-phosphate <=> UDP + D-Tagatose 1,6-bisphosphate (R03238, EC 2.7.1.11). Catalysed by 6-phosphofructokinase 1: BJL90_01560.
D-Tagatose 6-phosphate <=> D-Tagatose 1,6-bisphosphate. ITP + D-Tagatose 6-phosphate <=> IDP + D-Tagatose 1,6-bisphosphate (R03239, EC 2.7.1.11). Catalysed by 6-phosphofructokinase 1: BJL90_01560.
Glycerone <=> Glycerone phosphate. Phosphoenolpyruvate + Glycerone <=> Pyruvate + Glycerone phosphate (R01012, EC 2.7.1.121). Catalysed by phosphoenolpyruvate---glycerone phosphotransferase subunit DhaK: BJL90_00850; phosphoenolpyruvate---glycerone phosphotransferase subunit DhaL: BJL90_00845.
Putrescine <=> N-Acetylputrescine. Acetyl-CoA + Putrescine <=> CoA + N-Acetylputrescine (R01154, EC 2.3.1.57). Catalysed by diamine N-acetyltransferase: BJL90_05210.
Putrescine <=> 4-Aminobutyraldehyde. Putrescine + 2-Oxoglutarate <=> 4-Aminobutyraldehyde + L-Glutamate (R01155, EC 2.6.1.82). Catalysed by putrescine aminotransferase: BJL90_03045.
5-Hydroxy-N-formylkynurenine <=> 5-Hydroxykynurenine. 5-Hydroxy-N-formylkynurenine + H2O <=> 5-Hydroxykynurenine + Formate (R04911, EC 3.5.1.9). Catalysed by arylformamidase: BJL90_17465.
L-Noradrenaline <=> 3,4-Dihydroxymandelaldehyde. L-Noradrenaline + H2O + Oxygen <=> 3,4-Dihydroxymandelaldehyde + Ammonia + Hydrogen peroxide (R02532, EC 1.4.3.4). Catalysed by monoamine oxidase: BJL90_17285.
3,4-Dihydroxymandelaldehyde <=> L-Adrenaline. L-Adrenaline + H2O + Oxygen <=> 3,4-Dihydroxymandelaldehyde + Methylamine + Hydrogen peroxide (R02919, EC 1.4.3.4). Catalysed by monoamine oxidase: BJL90_17285.
L-Metanephrine <=> 3-Methoxy-4-hydroxyphenylglycolaldehyde. L-Metanephrine + H2O + Oxygen <=> 3-Methoxy-4-hydroxyphenylglycolaldehyde + Hydrogen peroxide + Methylamine (R04894, EC 1.4.3.4). Catalysed by monoamine oxidase: BJL90_17285.
3,4-Dihydroxymandelaldehyde <=> 3,4-Dihydroxyphenylethyleneglycol. 3,4-Dihydroxyphenylethyleneglycol + NAD+ <=> 3,4-Dihydroxymandelaldehyde + NADH + H+ (R04880, EC 1.1.1.1). Catalysed by S-(hydroxymethyl)glutathione dehydrogenase / alcohol dehydrogenase: BJL90_19825; alcohol dehydrogenase: BJL90_04190, BJL90_19870.
L-Normetanephrine <=> 3-Methoxy-4-hydroxyphenylglycolaldehyde. L-Normetanephrine + H2O + Oxygen <=> 3-Methoxy-4-hydroxyphenylglycolaldehyde + Ammonia + Hydrogen peroxide (R04893, EC 1.4.3.4). Catalysed by monoamine oxidase: BJL90_17285.
Creatinine <=> Creatine. Creatinine + H2O <=> Creatine (R01884, EC 3.5.2.10). Catalysed by creatinine amidohydrolase: BJL90_18770.
3'-Phosphoadenylyl sulfate <=> Adenylyl sulfate. 3'-Phosphoadenylyl sulfate + H2O <=> Adenylyl sulfate + Orthophosphate (R00508, EC 3.1.3.7). Catalysed by bifunctional oligoribonuclease and PAP phosphatase NrnA: BJL90_16310.
sn-Glycerol 3-phosphate <=> Glycerone phosphate. sn-Glycerol 3-phosphate + NAD+ <=> Glycerone phosphate + NADH + H+ (R00842, EC 1.1.1.94). Catalysed by glycerol-3-phosphate dehydrogenase (NAD(P)+): BJL90_17045.
sn-Glycerol 3-phosphate <=> Glycerone phosphate. sn-Glycerol 3-phosphate + NADP+ <=> Glycerone phosphate + NADPH + H+ (R00844, EC 1.1.1.94). Catalysed by glycerol-3-phosphate dehydrogenase (NAD(P)+): BJL90_17045.
sn-Glycerol 3-phosphate <=> Glycerol. ATP + Glycerol <=> ADP + sn-Glycerol 3-phosphate (R00847, EC 2.7.1.30). Catalysed by glycerol kinase: BJL90_08780.
sn-Glycerol 3-phosphate <=> Glycerone phosphate. sn-Glycerol 3-phosphate + FAD <=> Glycerone phosphate + FADH2 (R00848, EC 1.1.5.3). Catalysed by glycerol-3-phosphate dehydrogenase: BJL90_08785.
sn-Glycerol 3-phosphate <=> 1-Acyl-sn-glycerol 3-phosphate. Acyl phosphate + sn-Glycerol 3-phosphate <=> 1-Acyl-sn-glycerol 3-phosphate + Orthophosphate (R12241, EC 2.3.1.275). Catalysed by acyl phosphate:glycerol-3-phosphate acyltransferase: BJL90_17050.
1,2-Diacyl-sn-glycerol <=> Phosphatidate. ATP + 1,2-Diacyl-sn-glycerol <=> ADP + Phosphatidate (R02240, EC 2.7.1.107). Catalysed by diacylglycerol kinase (ATP): BJL90_17850; diacylglycerol kinase (ATP): BJL90_06285, BJL90_12680.
Diglucosyldiacylglycerol <=> Glycerophosphoglycoglycerolipid. Phosphatidylglycerol + Diglucosyldiacylglycerol <=> 1,2-Diacyl-sn-glycerol + Glycerophosphoglycoglycerolipid (R05081, EC 2.7.8.20). Catalysed by lipoteichoic acid synthase: BJL90_06280, BJL90_12535.
alpha-Kojibiosyldiacylglycerol <=> Glycerophosphoglycoglycerolipid. Phosphatidylglycerol + alpha-Kojibiosyldiacylglycerol <=> 1,2-Diacyl-sn-glycerol + Glycerophosphoglycoglycerolipid (R10849, EC 2.7.8.20). Catalysed by lipoteichoic acid synthase: BJL90_06280, BJL90_12535.
5-Dehydro-4-deoxy-D-glucuronate <=> (4S)-4,6-Dihydroxy-2,5-dioxohexanoate (R04383, EC 5.3.1.17). Catalysed by 4-deoxy-L-threo-5-hexosulose-uronate ketol-isomerase: BJL90_09325, BJL90_18375.
4-Deoxy-L-threo-hex-4-enopyranuronate <=> 5-Dehydro-4-deoxy-D-glucuronate (R13196, EC 4.2.99.25). Catalysed by unsaturated pyranuronate lyase: BJL90_12510.
Ethanolamine <=> Acetaldehyde. Ethanolamine <=> Acetaldehyde + Ammonia (R00749, EC 4.3.1.7). Catalysed by ethanolamine ammonia-lyase large subunit: BJL90_07675; ethanolamine ammonia-lyase small subunit: BJL90_07680; ethanolamine utilization protein EutA: BJL90_07670.
CDP-diacylglycerol <=> Phosphatidylglycerophosphate. CDP-diacylglycerol + sn-Glycerol 3-phosphate <=> CMP + Phosphatidylglycerophosphate (R01801, EC 2.7.8.5). Catalysed by CDP-diacylglycerol---glycerol-3-phosphate 3-phosphatidyltransferase: BJL90_16250.
Cardiolipin <=> Phosphatidylglycerol. 2 Phosphatidylglycerol <=> Cardiolipin + Glycerol (R07390, EC 2.7.8.-). Catalysed by cardiolipin synthase A/B: BJL90_04520, BJL90_08650.
D-Glucose 6-phosphate <=> D-Glucose. ATP + D-Glucose <=> ADP + D-Glucose 6-phosphate (R00299, EC 2.7.1.2). Catalysed by glucokinase: BJL90_08905.
D-Glucose 6-phosphate <=> D-Fructose 6-phosphate (R00771, EC 5.3.1.9). Catalysed by glucose-6-phosphate isomerase: BJL90_09920.
D-Ornithine <=> (2R,4S)-2,4-Diaminopentanoate (R02461, EC 5.4.3.5). Catalysed by D-ornithine 4,5-aminomutase subunit beta: BJL90_14535; D-ornithine 4,5-aminomutase subunit alpha: BJL90_14530.
(2R,4S)-2,4-Diaminopentanoate <=> 2-Amino-4-oxopentanoic acid. (2R,4S)-2,4-Diaminopentanoate + H2O + NAD+ <=> 2-Amino-4-oxopentanoic acid + Ammonia + NADH + H+ (R04200, EC 1.4.1.12, 1.4.1.26). Catalysed by 2,4-diaminopentanoate dehydrogenase: BJL90_14515.
(2R,4S)-2,4-Diaminopentanoate <=> 2-Amino-4-oxopentanoic acid. (2R,4S)-2,4-Diaminopentanoate + NADP+ + H2O <=> 2-Amino-4-oxopentanoic acid + NADPH + Ammonia + H+ (R04201, EC 1.4.1.12). Catalysed by 2,4-diaminopentanoate dehydrogenase: BJL90_14515.
Nitroalkane <=> Nitrite. Ethylnitronate + Oxygen + Reduced FMN <=> Acetaldehyde + Nitrite + FMN + H2O (R00025, EC 1.13.12.16). Catalysed by nitronate monooxygenase: BJL90_14015.
(R)-Malate <=> Pyruvate. (R)-Malate + NAD+ <=> Pyruvate + CO2 + NADH + H+ (R00215, EC 1.1.1.83). Catalysed by tartrate dehydrogenase/decarboxylase / D-malate dehydrogenase: BJL90_02190.
4-Hydroxy-2-oxoglutarate <=> Glyoxylate. 4-Hydroxy-2-oxoglutarate <=> Pyruvate + Glyoxylate (R00470, EC 4.1.3.42). Catalysed by 2-dehydro-3-deoxyphosphogluconate aldolase / (4S)-4-hydroxy-2-oxoglutarate aldolase: BJL90_09230.
L-Asparagine <=> L-Aspartate. ATP + L-Aspartate + Ammonia <=> AMP + Diphosphate + L-Asparagine (R00483, EC 6.3.1.1). Catalysed by aspartate--ammonia ligase: BJL90_09730.
L-Asparagine <=> L-Aspartate. L-Asparagine + H2O <=> L-Aspartate + Ammonia (R00485, EC 3.5.1.1). Catalysed by L-asparaginase: BJL90_13365.
L-Asparagine <=> L-Aspartate. ATP + L-Aspartate + L-Glutamine + H2O <=> AMP + Diphosphate + L-Asparagine + L-Glutamate (R00578, EC 6.3.5.4). Catalysed by asparagine synthase (glutamine-hydrolysing): BJL90_03545.
ITP <=> IMP. ITP + H2O <=> IMP + Diphosphate (R00720, EC 3.6.1.66). Catalysed by XTP/dITP diphosphohydrolase: BJL90_07915.
Ethanol <=> Acetaldehyde. Ethanol + NAD+ <=> Acetaldehyde + NADH + H+ (R00754, EC 1.1.1.1). Catalysed by S-(hydroxymethyl)glutathione dehydrogenase / alcohol dehydrogenase: BJL90_19825; alcohol dehydrogenase: BJL90_04190, BJL90_19870.
D-Sorbitol <=> D-Fructose. D-Sorbitol + NAD+ <=> D-Fructose + NADH + H+ (R00875, EC 1.1.1.14). Catalysed by L-iditol 2-dehydrogenase: BJL90_18520.
D-Ribose <=> D-Ribose 5-phosphate. ATP + D-Ribose <=> ADP + D-Ribose 5-phosphate (R01051, EC 2.7.1.15). Catalysed by ribokinase: BJL90_12220.
ADP-ribose <=> D-Ribose 5-phosphate. ADP-ribose + H2O <=> AMP + D-Ribose 5-phosphate (R01054, EC 3.6.1.13, 3.6.1.-). Catalysed by ADP-ribose diphosphatase: BJL90_15255.
Butanal <=> Butanoyl-CoA. Butanal + CoA + NAD+ <=> Butanoyl-CoA + NADH + H+ (R01172, EC 1.2.1.10, 1.2.1.87). Catalysed by acetaldehyde dehydrogenase (acetylating): BJL90_00650, BJL90_07695, BJL90_15485; acetaldehyde/propanal dehydrogenase: BJL90_19995.
Butanoylphosphate <=> Butanoyl-CoA. Butanoyl-CoA + Orthophosphate <=> CoA + Butanoylphosphate (R01174, EC 2.3.1.19). Catalysed by phosphate butyryltransferase: BJL90_03005, BJL90_11415.
O-Acetyl-L-homoserine <=> L-Homocysteine. O-Acetyl-L-homoserine + Hydrogen sulfide <=> L-Homocysteine + Acetate (R01287, EC 2.5.1.49). Catalysed by O-acetylhomoserine (thiol)-lyase: BJL90_04550.
2-Oxosuccinamate <=> Oxaloacetate. 2-Oxosuccinamate + H2O <=> Oxaloacetate + Ammonia (R00348, EC 3.5.1.3). Catalysed by omega-amidase: BJL90_10500.
2-Dehydro-3-deoxy-D-xylonate <=> Pyruvate. 2-Dehydro-3-deoxy-D-xylonate <=> Pyruvate + Glycolaldehyde (R01782, EC 4.1.2.28). Catalysed by 2-dehydro-3-deoxy-D-pentonate aldolase: BJL90_19970, BJL90_20335.
Cob(I)alamin <=> Cobamide coenzyme. ATP + Cob(I)alamin <=> Triphosphate + Cobamide coenzyme (R01492, EC 2.5.1.154, 2.5.1.17). Catalysed by cob(I)alamin adenosyltransferase: BJL90_17255; ethanolamine utilization cobalamin adenosyltransferase: BJL90_07705; cob(I)alamin adenosyltransferase: BJL90_10775.
Deoxycytidine <=> dCMP. dCMP + H2O <=> Deoxycytidine + Orthophosphate (R01664, EC 3.1.3.5). Catalysed by 5'/3'-nucleotidase: BJL90_16150.
Butanoylphosphate <=> Butanoic acid. ATP + Butanoic acid <=> ADP + Butanoylphosphate (R01688, EC 2.7.2.7). Catalysed by butyrate kinase: BJL90_03000, BJL90_03010, BJL90_04715.
(R)-S-Lactoylglutathione <=> (R)-Lactate. (R)-S-Lactoylglutathione + H2O <=> Glutathione + (R)-Lactate (R01736, EC 3.1.2.6). Catalysed by hydroxyacylglutathione hydrolase: BJL90_07740, BJL90_14455.
O-Acetyl-L-homoserine <=> L-Homoserine. Acetyl-CoA + L-Homoserine <=> CoA + O-Acetyl-L-homoserine (R01776, EC 2.3.1.31). Catalysed by homoserine O-succinyltransferase/O-acetyltransferase: BJL90_04555.
O-Acetyl-L-homoserine <=> L-Homocysteine. O-Acetyl-L-homoserine + Thiosulfate + Thioredoxin + H+ <=> L-Homocysteine + Sulfite + Thioredoxin disulfide + Acetate (R02026). Catalysed by cystathionine gamma-synthase: BJL90_18510; O-acetylhomoserine (thiol)-lyase: BJL90_04550.
N-Methylhistamine <=> Methylimidazole acetaldehyde. N-Methylhistamine + H2O + Oxygen <=> Methylimidazole acetaldehyde + Ammonia + Hydrogen peroxide (R04674, EC 1.4.3.4). Catalysed by monoamine oxidase: BJL90_17285.
Nicotinamide-beta-riboside <=> Nicotinamide. Nicotinamide-beta-riboside + Orthophosphate <=> Nicotinamide + alpha-D-Ribose 1-phosphate (R02294, EC 2.4.2.1). Catalysed by purine-nucleoside phosphorylase: BJL90_15275, BJL90_15280.
Nicotinamide-beta-riboside <=> Nicotinamide D-ribonucleotide. Nicotinamide D-ribonucleotide + H2O <=> Nicotinamide-beta-riboside + Orthophosphate (R02323, EC 3.1.3.5). Catalysed by 5'/3'-nucleotidase: BJL90_16150.
Nicotinamide D-ribonucleotide <=> NAD+. ATP + Nicotinamide D-ribonucleotide <=> Diphosphate + NAD+ (R00137, EC 2.7.7.18). Catalysed by nicotinate-nucleotide adenylyltransferase: BJL90_14020.
Deoxycytidine <=> Deoxyuridine. Deoxycytidine + H2O <=> Deoxyuridine + Ammonia (R02485, EC 3.5.4.5). Catalysed by cytidine deaminase: BJL90_17840.
Deoxyuridine <=> dUMP. ATP + Deoxyuridine <=> ADP + dUMP (R02099, EC 2.7.1.21). Catalysed by thymidine kinase: BJL90_06440.
Deoxyuridine <=> dUMP. dUMP + H2O <=> Deoxyuridine + Orthophosphate (R02102, EC 3.1.3.5). Catalysed by 5'/3'-nucleotidase: BJL90_16150.
Deoxyuridine <=> Uracil. Deoxyuridine + Orthophosphate <=> Uracil + 2-Deoxy-D-ribose 1-phosphate (R02484, EC 2.4.2.2, 2.4.2.1). Catalysed by pyrimidine-nucleoside phosphorylase: deoA; purine-nucleoside phosphorylase: BJL90_15275, BJL90_15280.
(R)-S-Lactoylglutathione <=> Methylglyoxal. (R)-S-Lactoylglutathione <=> Glutathione + Methylglyoxal (R02530, EC 4.4.1.5). Catalysed by lactoylglutathione lyase: BJL90_06780.
beta-D-Fructose 6-phosphate <=> alpha-D-Glucose 6-phosphate. alpha-D-Glucose 6-phosphate <=> beta-D-Fructose 6-phosphate (R02740, EC 5.3.1.9). Catalysed by glucose-6-phosphate isomerase: BJL90_09920.
2-Deoxy-D-ribose 1-phosphate <=> 2-Deoxy-D-ribose 5-phosphate (R02749, EC 5.4.2.7). Catalysed by phosphopentomutase: BJL90_15270.
2-Deoxy-D-ribose 5-phosphate <=> D-Glyceraldehyde 3-phosphate. 2-Deoxy-D-ribose 5-phosphate <=> D-Glyceraldehyde 3-phosphate + Acetaldehyde (R01066, EC 4.1.2.4). Catalysed by deoxyribose-phosphate aldolase: BJL90_17230.
2-Deoxy-D-ribose 5-phosphate <=> Deoxyribose. 2-Deoxy-D-ribose 5-phosphate + ADP <=> Deoxyribose + ATP (R02750, EC 2.7.1.15). Catalysed by ribokinase: BJL90_12220.
3-Oxoacyl-[acyl-carrier protein] <=> (3R)-3-Hydroxyacyl-[acyl-carrier protein]. (3R)-3-Hydroxyacyl-[acyl-carrier protein] + NADP+ <=> 3-Oxoacyl-[acyl-carrier protein] + NADPH + H+ (R02767, EC 1.1.1.100). Catalysed by 3-oxoacyl-[acyl-carrier protein] reductase: BJL90_06955, BJL90_16710, BJL90_20655.
(3R)-3-Hydroxyacyl-[acyl-carrier protein] <=> trans-2,3-Dehydroacyl-[acyl-carrier protein]. (3R)-3-Hydroxyacyl-[acyl-carrier protein] <=> trans-2,3-Dehydroacyl-[acyl-carrier protein] + H2O (R10208, EC 4.2.1.59). Catalysed by 3-hydroxyacyl-[acyl-carrier-protein] dehydratase: BJL90_06630.
UDP-N-acetylmuramoyl-L-alanine <=> UDP-N-acetylmuramoyl-L-alanyl-D-glutamate. ATP + UDP-N-acetylmuramoyl-L-alanine + D-Glutamate <=> ADP + Orthophosphate + UDP-N-acetylmuramoyl-L-alanyl-D-glutamate (R02783, EC 6.3.2.9). Catalysed by UDP-N-acetylmuramoylalanine--D-glutamate ligase: BJL90_17175.
UDP-N-acetylmuramoyl-L-alanyl-gamma-D-glutamyl-L-lysine <=> UDPMurNAc(oyl-L-Ala-D-gamma-Glu-L-Lys-D-Ala-D-Ala). ATP + UDP-N-acetylmuramoyl-L-alanyl-gamma-D-glutamyl-L-lysine + D-Alanyl-D-alanine <=> ADP + Orthophosphate + UDPMurNAc(oyl-L-Ala-D-gamma-Glu-L-Lys-D-Ala-D-Ala) (R04573, EC 6.3.2.10). Catalysed by UDP-N-acetylmuramoyl-tripeptide--D-alanyl-D-alanine ligase: BJL90_17185.
UDPMurNAc(oyl-L-Ala-D-gamma-Glu-L-Lys-D-Ala-D-Ala) <=> MurAc(oyl-L-Ala-D-gamma-Glu-L-Lys-D-Ala-D-Ala)-diphospho-undecaprenol. UDPMurNAc(oyl-L-Ala-D-gamma-Glu-L-Lys-D-Ala-D-Ala) + di-trans,poly-cis-Undecaprenyl phosphate <=> UMP + MurAc(oyl-L-Ala-D-gamma-Glu-L-Lys-D-Ala-D-Ala)-diphospho-undecaprenol (R05629, EC 2.7.8.13). Catalysed by phospho-N-acetylmuramoyl-pentapeptide-transferase: BJL90_17180.
MurAc(oyl-L-Ala-D-gamma-Glu-L-Lys-D-Ala-D-Ala)-diphospho-undecaprenol <=> Undecaprenyl-diphospho-N-acetylmuramoyl-(N-acetylglucosamine)-L-alanyl-gamma-D-glutamyl-L-lysyl-D-alanyl-D-alanine. MurAc(oyl-L-Ala-D-gamma-Glu-L-Lys-D-Ala-D-Ala)-diphospho-undecaprenol + UDP-N-acetyl-alpha-D-glucosamine <=> Undecaprenyl-diphospho-N-acetylmuramoyl-(N-acetylglucosamine)-L-alanyl-gamma-D-glutamyl-L-lysyl-D-alanyl-D-alanine + UDP (R05662, EC 2.4.1.227). Catalysed by UDP-N-acetylglucosamine--N-acetylmuramyl-(pentapeptide) pyrophosphoryl-undecaprenol N-acetylglucosamine transferase: BJL90_17165.
XTP <=> Xanthosine 5'-phosphate. XTP + H2O <=> Xanthosine 5'-phosphate + Diphosphate (R02720, EC 3.6.1.66). Catalysed by XTP/dITP diphosphohydrolase: BJL90_07915.
5-Hydroxyindoleacetaldehyde <=> Serotonin. Serotonin + H2O + Oxygen <=> 5-Hydroxyindoleacetaldehyde + Ammonia + Hydrogen peroxide (R02908, EC 1.4.3.4). Catalysed by monoamine oxidase: BJL90_17285.
Pantetheine <=> Pantetheine 4'-phosphate. ATP + Pantetheine <=> ADP + Pantetheine 4'-phosphate (R02971, EC 2.7.1.33). Catalysed by type III pantothenate kinase: BJL90_04095.
UDP-N-acetylmuramoyl-L-alanine <=> UDP-N-acetylmuramate. ATP + UDP-N-acetylmuramate + L-Alanine <=> ADP + Orthophosphate + UDP-N-acetylmuramoyl-L-alanine (R03193, EC 6.3.2.8). Catalysed by UDP-N-acetylmuramate--alanine ligase: BJL90_06075.
O-Acetyl-L-homoserine <=> L-Cystathionine. O-Acetyl-L-homoserine + L-Cysteine <=> L-Cystathionine + Acetate (R03217, EC 2.5.1.48). Catalysed by cystathionine gamma-synthase: BJL90_18510.
2-Carboxy-2,5-dihydro-5-oxofuran-2-acetate <=> 2-Oxo-2,3-dihydrofuran-5-acetate. 2-Carboxy-2,5-dihydro-5-oxofuran-2-acetate <=> 2-Oxo-2,3-dihydrofuran-5-acetate + CO2 (R03470, EC 4.1.1.44). Catalysed by 4-carboxymuconolactone decarboxylase: BJL90_11815.
3'-AMP <=> Adenosine. 3'-AMP + H2O <=> Adenosine + Orthophosphate (R01562, EC 3.1.3.6). Catalysed by 5'/3'-nucleotidase: BJL90_16150.
3'-UMP <=> Uridine. 3'-UMP + H2O <=> Uridine + Orthophosphate (R01877, EC 3.1.3.6). Catalysed by 5'/3'-nucleotidase: BJL90_16150.
Cyanate <=> Carbamate. Cyanate + H+ + HCO3- <=> CO2 + Carbamate (R03546, EC 4.2.1.104). Catalysed by cyanate lyase: BJL90_18595.
Carbamate <=> Carbamoyl phosphate. ATP + Carbamate <=> ADP + Carbamoyl phosphate (R01395, EC 6.3.5.5). Catalysed by carbamoyl-phosphate synthase large subunit: BJL90_02165, BJL90_09465, BJL90_12195; carbamoyl-phosphate synthase small subunit: BJL90_02170, BJL90_09460.
D-Allose 6-phosphate <=> D-Allulose 6-phosphate (R09030, EC 5.3.1.6). Catalysed by ribose 5-phosphate isomerase B: BJL90_00855, BJL90_06495.
L-Selenocysteine <=> L-Alanine + Hydrogen selenide. L-Selenocysteine + Reduced acceptor <=> Hydrogen selenide + L-Alanine + Acceptor (R03599, EC 4.4.1.16). Catalysed by cysteine desulfurase / selenocysteine lyase: BJL90_08515.
Hydrogen selenide <=> Selenophosphoric acid. ATP + Hydrogen selenide + H2O <=> AMP + Selenophosphoric acid + Orthophosphate (R03595, EC 2.7.9.3). Catalysed by selenide, water dikinase: BJL90_14080.
Selenophosphoric acid <=> L-Selenocysteinyl-tRNA(Sec). L-Seryl-tRNA(Sec) + Selenophosphoric acid <=> L-Selenocysteinyl-tRNA(Sec) + Orthophosphate (R08219, EC 2.9.1.1). Catalysed by L-seryl-tRNA(Ser) seleniumtransferase: BJL90_14090.
Glutaminyl-tRNA <=> L-Glutamine. ATP + L-Glutamine + tRNA(Gln) <=> AMP + Diphosphate + Glutaminyl-tRNA (R03652, EC 6.1.1.18). Catalysed by glutaminyl-tRNA synthetase: BJL90_04575.
Aminoacetone <=> Methylglyoxal. Aminoacetone + H2O + Oxygen <=> Methylglyoxal + Ammonia + Hydrogen peroxide (R02529, EC 1.4.3.4). Catalysed by monoamine oxidase: BJL90_17285.
Glutaminyl-tRNA <=> L-Glutamyl-tRNA(Gln). Glutaminyl-tRNA + L-Glutamate + Orthophosphate + ADP <=> L-Glutamyl-tRNA(Gln) + L-Glutamine + ATP + H2O (R03905, EC 6.3.5.7). Catalysed by aspartyl-tRNA(Asn)/glutamyl-tRNA(Gln) amidotransferase subunit A: gatA (BJL90_18210); aspartyl-tRNA(Asn)/glutamyl-tRNA(Gln) amidotransferase subunit B: BJL90_18205; aspartyl-tRNA(Asn)/glutamyl-tRNA(Gln) amidotransferase subunit C: BJL90_18215.
L-Glutamyl-tRNA(Gln) <=> L-Glutamate. ATP + L-Glutamate + tRNA(Gln) <=> AMP + Diphosphate + L-Glutamyl-tRNA(Gln) (R03651, EC 6.1.1.24). Catalysed by nondiscriminating glutamyl-tRNA synthetase: BJL90_03945.
3'-CMP <=> Cytidine. 3'-CMP + H2O <=> Cytidine + Orthophosphate (R02370, EC 3.1.3.6). Catalysed by 5'/3'-nucleotidase: BJL90_16150.
5-Hydroxykynurenamine <=> 4,6-Dihydroxyquinoline. 5-Hydroxykynurenamine + H2O + Oxygen <=> 4,6-Dihydroxyquinoline + Ammonia + Hydrogen peroxide + H2O (R04908, EC 1.4.3.4). Catalysed by monoamine oxidase: BJL90_17285.
L-Selenocysteine <=> L-Selenocystathionine. O-Phosphorylhomoserine + L-Selenocysteine <=> L-Selenocystathionine + Orthophosphate (R04944, EC 2.5.1.48). Catalysed by cystathionine gamma-synthase: BJL90_18510.
L-Selenocystathionine <=> Selenohomocysteine. L-Selenocystathionine + H2O <=> Selenohomocysteine + Ammonia + Pyruvate (R04941, EC 4.4.1.13). Catalysed by cysteine-S-conjugate beta-lyase: BJL90_18505; cysteine-S-conjugate beta-lyase: BJL90_17615, BJL90_17780.
Selenohomocysteine <=> L-Selenomethionine. Selenohomocysteine + 5-Methyltetrahydropteroyltri-L-glutamate <=> L-Selenomethionine + Tetrahydropteroyltri-L-glutamate (R09365, EC 2.1.1.13). Catalysed by 5-methyltetrahydrofolate--homocysteine methyltransferase: BJL90_09180.
L-Selenomethionine <=> Selenomethionyl-tRNA(Met). ATP + L-Selenomethionine + tRNA(Met) <=> AMP + Diphosphate + Selenomethionyl-tRNA(Met) (R04773, EC 6.1.1.10). Catalysed by methionyl-tRNA synthetase: BJL90_05985.
L-Selenocysteine <=> L-Selenocystathionine. O-Succinyl-L-homoserine + L-Selenocysteine <=> L-Selenocystathionine + Succinate (R04946, EC 2.5.1.48). Catalysed by cystathionine gamma-synthase: BJL90_18510.
Guanosine 3'-phosphate <=> Guanosine. Guanosine 3'-phosphate + H2O <=> Guanosine + Orthophosphate (R02148, EC 3.1.3.6). Catalysed by 5'/3'-nucleotidase: BJL90_16150.
trans-3-Chloroallyl aldehyde <=> trans-3-Chloro-2-propene-1-ol. trans-3-Chloro-2-propene-1-ol + NAD+ <=> trans-3-Chloroallyl aldehyde + NADH + H+ (R05233, EC 1.1.1.1). Catalysed by S-(hydroxymethyl)glutathione dehydrogenase / alcohol dehydrogenase: BJL90_19825; alcohol dehydrogenase: BJL90_04190, BJL90_19870.
cis-3-Chloroallyl aldehyde <=> cis-3-Chloro-2-propene-1-ol. cis-3-Chloro-2-propene-1-ol + NAD+ <=> cis-3-Chloroallyl aldehyde + NADH + H+ (R05234, EC 1.1.1.1). Catalysed by S-(hydroxymethyl)glutathione dehydrogenase / alcohol dehydrogenase: BJL90_19825; alcohol dehydrogenase: BJL90_04190, BJL90_19870.
Cobalt-precorrin 3 <=> Cobalt-precorrin 4. Cobalt-precorrin 3 + S-Adenosyl-L-methionine <=> Cobalt-precorrin 4 + S-Adenosyl-L-homocysteine (R05809, EC 2.1.1.131). Catalysed by precorrin-3B C17-methyltransferase / cobalt-factor III methyltransferase: BJL90_05900.
L-Allothreonine <=> Glycine. L-Allothreonine <=> Glycine + Acetaldehyde (R06171, EC 4.1.2.48). Catalysed by threonine aldolase: BJL90_11760.
(R,R)-Tartaric acid <=> 2-Hydroxy-3-oxosuccinate. (R,R)-Tartaric acid + NAD+ <=> 2-Hydroxy-3-oxosuccinate + NADH + H+ (R06180, EC 1.1.1.93). Catalysed by tartrate dehydrogenase/decarboxylase / D-malate dehydrogenase: BJL90_02190.
D-Arabitol <=> D-Xylulose. D-Arabitol + NADP+ <=> D-Xylulose + NADPH + H+ (R07143, EC 1.1.1.287). Catalysed by D-arabinitol dehydrogenase (NADP+): BJL90_00115.
D-Arabitol <=> D-Ribulose. D-Arabitol + NADP+ <=> D-Ribulose + NADPH + H+ (R07144, EC 1.1.1.287). Catalysed by D-arabinitol dehydrogenase (NADP+): BJL90_00115.
(S)-2-Aminobutanoate <=> 2-Oxobutanoate. (S)-2-Aminobutanoate + 2-Oxoglutarate <=> 2-Oxobutanoate + L-Glutamate (R10991, EC 2.6.1.42). Catalysed by branched-chain amino acid aminotransferase: BJL90_04630, BJL90_07165.
(S)-2-Aminobutanoate <=> gamma-L-Glutamyl-L-2-aminobutyrate. ATP + L-Glutamate + (S)-2-Aminobutanoate <=> ADP + Orthophosphate + gamma-L-Glutamyl-L-2-aminobutyrate (R10993, EC 6.3.2.2). Catalysed by glutamate---cysteine ligase: BJL90_04385.
Acyl-[acyl-carrier protein] <=> Acyl phosphate. Acyl-[acyl-carrier protein] + Orthophosphate <=> Acyl phosphate + Acyl-carrier protein (R12240, EC 2.3.1.274). Catalysed by phosphate acyltransferase: BJL90_16730.
Acyl-[acyl-carrier protein] + Malonyl-[acyl-carrier protein] <=> 3-Oxoacyl-[acyl-carrier protein] + CO2 + Acyl-carrier protein (R02768, EC 2.3.1.179). Catalysed by 3-oxoacyl-[acyl-carrier-protein] synthase II: BJL90_16700.

Other genes on the map:
BJL90_06530: ATP synthase F0 subunit A [K02108]
BJL90_06545: ATP synthase F0 subunit B [K02109]
BJL90_06535: ATP synthase F0 subunit C [K02110]
BJL90_06540: ATP synthase F0 subunit C [K02110]
BJL90_06555: F0F1 ATP synthase subunit alpha [K02111; EC 7.1.2.2, 7.2.2.1]
BJL90_06565: F0F1 ATP synthase subunit beta [K02112; EC 7.1.2.2, 7.2.2.1]
BJL90_06550: ATP synthase F1 subunit delta [K02113]
BJL90_06570: F0F1 ATP synthase subunit epsilon [K02114]
BJL90_06560: ATP synthase F1 subunit gamma [K02115]
BJL90_06480: peptidoglycan glycosyltransferase [K05364]
BJL90_13450: penicillin-binding protein [K05366; EC 2.4.99.28, 3.4.16.4]
BJL90_13935: penicillin-binding protein [K05515; EC 3.4.16.4]
BJL90_14070: D-alanyl-D-alanine carboxypeptidase [K07258; EC 3.4.16.4]
BJL90_15290: D-alanyl-D-alanine carboxypeptidase [K07258; EC 3.4.16.4]
BJL90_15335: D-alanyl-D-alanine carboxypeptidase [K07258; EC 3.4.16.4]
BJL90_17195: stage V sporulation protein D [K08384]
BJL90_20405: peptidase M15 [K18866; EC 3.4.13.22, 3.4.17.14]

Modules complete in this genome:
Valine/isoleucine biosynthesis, pyruvate => valine / 2-oxobutanoate => isoleucine (M00019)
Serine biosynthesis, glycerate-3P => serine (M00020)
Cysteine biosynthesis, serine => cysteine (M00021)
Shikimate pathway, phosphoenolpyruvate + erythrose-4P => chorismate (M00022)
Tryptophan biosynthesis, chorismate => tryptophan (M00023)
Histidine biosynthesis, PRPP => histidine (M00026)
Ornithine biosynthesis, glutamate => ornithine (M00028)
De novo purine biosynthesis, PRPP + glutamine => IMP (M00048)
De novo pyrimidine biosynthesis, glutamine (+ PRPP) => UMP (M00051)
Polyamine biosynthesis, arginine => agmatine => putrescine => spermidine (M00133)
Glucuronate degradation, glucuronate => pyruvate + glyceraldehyde-3P (M00061)
C1-unit interconversion, prokaryotes (M00140)
Histidine degradation, histidine => N-formiminoglutamate => glutamate (M00045)
Glycolysis, core module involving three-carbon compounds (M00002)
PRPP biosynthesis, ribose-5P => PRPP (M00005)
Glycolysis (Embden-Meyerhof pathway), glucose => pyruvate (M00001)
NAD biosynthesis, aspartate => quinolinate => NAD (M00115)
Pantothenate biosynthesis, valine/L-aspartate => pantothenate (M00119)
Pentose phosphate pathway, non-oxidative phase, fructose-6P => ribose-5P (M00007)
Proline biosynthesis, glutamate => proline (M00015)
Methionine biosynthesis, aspartate => homoserine => methionine (M00017)
Threonine biosynthesis, aspartate => homoserine => threonine (M00018)
Coenzyme A biosynthesis, pantothenate => CoA (M00120)
Cobalamin biosynthesis, cobyrinate a,c-diamide => cobalamin (M00122)
Biotin biosynthesis, pimeloyl-ACP/CoA => biotin (M00123)
UDP-Glc biosynthesis, Glc => UDP-Glc (M00549)
Glycine cleavage system (M00621)
Isoleucine biosynthesis, threonine => 2-oxobutanoate => isoleucine (M00570)
Galacturonate degradation, bacteria, galacturonate => pyruvate + glyceraldehyde-3P (M00631)
F-type ATPase, prokaryotes and chloroplasts (M00157)
Biotin biosynthesis, BioW pathway, pimelate => pimeloyl-CoA => biotin (M00577)
Phosphate acetyltransferase-acetate kinase pathway, acetyl-CoA => acetate (M00579)
Leucine biosynthesis, 2-oxoisovalerate => 2-oxoisocaproate (M00432)
Fatty acid biosynthesis, initiation (M00082)
Fatty acid biosynthesis, elongation (M00083)
Pyruvate oxidation, pyruvate => acetyl-CoA (M00307)
Phosphatidylethanolamine (PE) biosynthesis, PA => PS => PE (M00093)
Nitrogen fixation, nitrogen => ammonia (M00175)
Arginine biosynthesis, ornithine => arginine (M00844)
Heme biosynthesis, archaea, siroheme => heme (M00847)
dTDP-L-Rha biosynthesis, Glc-1P => dTDP-L-Rha (M00793)
Glycogen biosynthesis, glucose-1P => glycogen/starch (M00854)
Lipoic acid biosynthesis, plants and bacteria, octanoyl-ACP => dihydrolipoyl-E2/H (M00881)
Staphylopine biosynthesis, L-histidine => staphylopine (M00949)
UDP-GlcNAc biosynthesis, prokaryotes, Fru-6P => UDP-GlcNAc (M00909)
Thiamine salvage pathway, HMP/HET => TMP (M00899)
Cobalamin biosynthesis, anaerobic, uroporphyrinogen III => sirohydrochlorin => cobyrinate a,c-diamide (M00924)
UDP-MurNAc biosynthesis, Fru-6P => UDP-MurNAc (M00995)
UDP-GlcA/GalA biosynthesis, UDP-Glc => UDP-GlcA => UDP-GalA (M00999)
CMP-Leg5Ac7Ac biosynthesis, UDP-BacNAc4NAc => CMP-Leg5Ac7Ac (M01011)
